GCA_000018045.1 (dienerlab/2026_strain_course): spermidine biosynthesis I
Organism: an organism or community that the file does not name
4 reactions and 2 genes.

1. S-adenosyl-L-methionine carboxy-lyase [(5-deoxy-5-adenosyl)(3-aminopropyl)methylsulfonium-forming], EC 4.1.1.50
   H+ + S-Adenosyl-L-methionine => CO2 + S-Adenosylmethioninamine  (cytosol)
   Genes: CP000822_1_2703

2. S-Adenosylmethioninamine:putrescine 3-aminopropyltransferase, EC 2.5.1.16
   S-Adenosylmethioninamine + Putrescine <=> H+ + 5-Methylthioadenosine + Spermidine  (cytosol)
   Genes: CP000822_1_2702

3. S-adenosylmethioninamine:spermidine 3-aminopropyltransferase, EC 2.5.1.22
   S-Adenosylmethioninamine + Spermidine <=> H+ + 5-Methylthioadenosine + Spermine  (cytosol)
   Genes: CP000822_1_2702

4. S-adenosylmethioninamine:cadaverine 3-aminopropyltransferase, EC 2.5.1.16
   S-Adenosylmethioninamine + Cadaverine <=> H+ + 5-Methylthioadenosine + Aminopropylcadaverine  (cytosol)
   Genes: CP000822_1_2702